420404.10 (emmamglass/ProbioticsAndWomensHealth): Pyruvate metabolism
Organism: Epilithonimonas hominis
11 reactions and 15 genes.
The model file names no subsystems; reactions are grouped by the subsystem or pathway that their identifiers have in BiGG, VMH, KEGG or MetaCyc, so a group may be only a fragment of its pathway.
Identifiers like roc:HF520_14930 are KEGG genes, often of other species, which seem to stand in for this genome's matching genes.

- (R)-S-Lactoylglutathione + H2O <=> GSH + D-Lactate + H+ in the cytosol. Glyoxalase Ii (EC 3.1.2.6), encoded by roc:HF520_14930 or elb:VO54_02177 or cil:EG358_02380 or pof:GS400_07330 or aprs:BI364_11145.
- (R)-S-Lactoylglutathione <=> 2-Oxopropanal + GSH in the cytosol. (R)-S-Lactoylglutathione methylglyoxal-lyase (isomerizing) (EC 4.4.1.5), encoded by far:ABE41_008000 or pste:PSTEL_21855.
- NAD + D-Lactate <=> NADH + Pyruvate + H+ in the cytosol. D-Lactate Dehydrogenase (EC 1.1.1.28), encoded by efal:FH779_14820.
- NADP + L-Malate <=> NADPH + CO2 + Pyruvate in the cytosol. Malate Dehydrogenase (Oxaloacetate Decarboxylating) (Nadp+) (EC 1.1.1.40), encoded by cgn:OK18_10530.
- NTP + Pyruvate <=> NDP + Phosphoenolpyruvate + H+ in the cytosol. NTP:pyruvate O2-phosphotransferase (EC 2.7.1.40), encoded by ran:Riean_0978.
- H2O + CO2 + Phosphoenolpyruvate <=> Phosphate + Oxaloacetate + H+ in the cytosol. Phosphoenolpyruvate Carboxylase (EC 4.1.1.31), encoded by ctak:4412677_00061.
- FAD + L-Malate <=> Oxaloacetate + FADH2 in the cytosol. (S)-Malate:(acceptor) oxidoreductase (EC 1.1.5.4), encoded by clac:EG342_10575.
- Ferricytochrome b1 + H2O + Pyruvate <=> Ferrocytochrome b1 + CO2 + Acetate + 2 H+ in the cytosol. Pyruvate:Ubiquinone Oxidoreductase (EC 1.2.5.1), encoded by apib:G8C43_02240.
- ATP + Acetate => Acetyl adenylate + PPi in the cytosol. ATP:acetate adenylyltransferase (EC 6.2.1.1), encoded by cih:ATE47_05385.
- CoA + Acetyl adenylate <=> AMP + Acetyl-CoA + H+ in the cytosol. Acetyl Adenylate:Coa Acetyltransferase (EC 6.2.1.1), encoded by cih:ATE47_05385.
- H2O + Acetyl-CoA + Glyoxalate => CoA + H+ + L-Malate in the cytosol. Malate Synthase (EC 2.3.3.9, 4.1.3.2), encoded by chrs:EAG08_15005.